One subsystem of CL_bin_30_pep (JianfengLiu1/Biohydrogen_GEMs_iMeta), a genome-scale metabolic model of an organism or community that the file does not name: 8 reactions.
The model file names no subsystems; reactions are grouped by the subsystem or pathway that their identifiers have in BiGG, VMH, KEGG or MetaCyc, so a group may be only a fragment of its pathway.

Boundary reactions, extracellular space, leaves the system: 2,3-diaminopropionate; Hydroxylamine.
Boundary reactions, cytosol, leaves the system: 4,5-dihydroxy-2,3-pentanedione; Isobutyric acid; Isovalerate.
Boundary reactions, extracellular space, both ways: Fumarate; Thiamin; Trimethylamine.

Subsystem: Transport of unknown mechanism